chlorophyll degradation in an organism or community that the file does not name
Subsystem of Model Exported from COBRA Toolbox (emilpaulitz/PCM), a genome-scale metabolic model of an organism or community that the file does not name. It holds 5 reactions and 3 genes.

1. R11228, EC 1.14.15.17
   H2O, water + Epoxypheophorbide a <-> Red chlorophyll catabolite  (chloroplast)
   Genes: none (spontaneous)

2. primary fluorescent chlorophyll catabolite:ferredoxin oxidoreductase (R09032), EC 1.3.7.12
   2 Oxidized ferredoxin + Primary fluorescent chlorophyll catabolite <-> 2 H+, proton + 2 Reduced ferredoxin + Red chlorophyll catabolite  (chloroplast)
   Genes: At4g37000

3. pheophorbide-a,ferredoxin:oxygen oxidoreductase (biladiene-forming) (R08921), EC 1.14.15.17
   O2, oxygen + 2 H+, proton + 2 Reduced ferredoxin + Pheophorbide a -> 2 Oxidized ferredoxin + Red chlorophyll catabolite  (chloroplast)
   Genes: At3g44880
   Note: Imported from aragem model, gpr from Uniprot

4. chlorophyllide magnesium-lyase (pheophorbide-forming) (R09033), EC 4.99.1.10
   4 H+, proton + Chlorophyllide a <-> Magnesium_cation + Pheophorbide a  (chloroplast)
   Genes: At4g11910

5. Transport of primary fluorescent chlorophyll catabolite to rest of the cell (Tr_chlCat)
   Primary fluorescent chlorophyll catabolite [chloroplast] -> Primary fluorescent chlorophyll catabolite [cytosol]